1535.0 (lanl/friendlyNets): Phenylalanine metabolism
Organism: [Clostridium] leptum
3 reactions and 10 genes.
The model file names no subsystems; reactions are grouped by the subsystem or pathway that their identifiers have in BiGG, VMH, KEGG or MetaCyc, so a group may be only a fragment of its pathway.

1. acetaldehyde:NAD+ oxidoreductase (CoA-acetylating), EC 1.2.1.10
   Acetaldehyde + NAD + CoA <=> NADH + Acetyl-CoA + H+  (cytosol)
   Genes: WP_117756072.1 or WP_117755129.1 or WP_003533246.1 or WP_022236292.1 or WP_003532475.1 or WP_003530082.1 or WP_003532475.1

2. 4-hydroxy-2-oxopentanoate pyruvate-lyase (acetaldehyde-forming), EC 4.1.3.39
   Pyruvate + Acetaldehyde <=> 4-Hydroxy-2-oxovalerate  (cytosol)
   Genes: WP_117755235.1

3. L-Phenylalanine:2-oxoglutarate aminotransferase, EC 2.6.1.1, 2.6.1.5, 2.6.1.57
   2-Oxoglutarate + L-Phenylalanine <=> L-Glutamate + Phenylpyruvate  (cytosol)
   Genes: WP_044929216.1 or WP_117755821.1 or WP_117754987.1

Genes: WP_117756072.1, WP_117755129.1, WP_003533246.1, WP_022236292.1, WP_003532475.1, WP_003530082.1, WP_117755235.1, WP_044929216.1, WP_117755821.1, WP_117754987.1